AGORA 1.03 Lactobacillus fermentum IFO 3956: Unassigned
Organism: Lactobacillus fermentum IFO 3956
3 reactions and 2 genes.

1. ATP:(R)-Glycerate 3-Phosphotransferase Ec:2.7.1.31
   ATP + D-glycerate → 3-Phospho-D-glycerate + ADP + H+  (cytosol)
   Genes: 334390.12.peg.562

2. Isocitrate:NADP+ Oxidoreductase (Decarboxylating) Ec:1.1.1.42
   Isocitrate + NADP+ ⇌ oxalatosuccinate(3-) + H+ + NADPH  (cytosol)
   Genes: 334390.12.peg.1086

3. Oxalosuccinate:NADP+ Oxidoreductase (Decarboxylating) Ec:1.1.1.42
   oxalatosuccinate(3-) + H+ → 2-Oxoglutarate + CO2  (cytosol)
   Genes: 334390.12.peg.1086